One subsystem of Lactobacillus salivarius strain gul2 (Tjmoutinho/Lactobacillus), a genome-scale metabolic model of Ligilactobacillus salivarius: 3 reactions and 3 genes.
The model file names no subsystems; reactions are grouped by the subsystem or pathway that their identifiers have in BiGG, VMH, KEGG or MetaCyc, so a group may be only a fragment of its pathway.

reaction | equation | compartment | EC | gene rule | PMID
Shikimate:NADP+ 3-oxidoreductase | NADP + Shikimate <=> NADPH + H+ + 3-Dehydroshikimate | cytosol | 1.1.1.25, 1.1.1.282 | 1624__SBML_DOT8SBML_DOT__peg_._1382 | -
L-arogenate:2-oxoglutarate aminotransferase | Oxaloacetate + Pretyrosine <=> L-Aspartate + Prephenate | cytosol | 2.6.1.57, 2.6.1.78 | 1624__SBML_DOT8SBML_DOT__peg_._330 | -
3-Dehydroquinate hydro-lyase | 5-Dehydroquinate => H2O + 3-Dehydroshikimate | cytosol | 4.2.1.10 | 1624__SBML_DOT8SBML_DOT__peg_._1383 | -

Subsystem: Phenylalanine, tyrosine and tryptophan biosynthesis